AGORA2 Acinetobacter baumannii ABNIH3: Glycine, serine, alanine, and threonine metabolism
Organism: Acinetobacter baumannii ABNIH3
22 reactions and 27 genes.

- ammonioacetone + H2O + O2 → Hydrogen peroxide + methylglyoxal + Ammonium in the cytosol. Aminoacetone:Oxygen Oxidoreductase (Deaminating) (Flavin-Containing) (EC 1.4.3.21, 1.4.3.4, 1.4.3.6), encoded by ABNIH3_RS29765.
- L-aspartate + ATP → 4-Phospho-L-aspartate + ADP in the cytosol. aspartate kinase, irreversible, encoded by 992404.3.2502.peg.
- L-Aspartate 4-semialdehyde + NADP+ + phosphate ⇌ 4-Phospho-L-aspartate + H+ + NADPH in the cytosol. aspartate-semialdehyde dehydrogenase (EC 1.2.1.11), encoded by 992404.3.3109_2.peg.
- Choline + NAD+ → betaine aldehyde + H+ + NADH in the cytosol. choline dehydrogenase (EC 1.1.1.-, 1.1.1.1), encoded by ABNIH3_RS25020.
- betaine aldehyde + H2O + NAD+ → glycine betaine + 2 H+ + NADH in the cytosol. betaine-aldehyde dehydrogenase (EC 1.2.1.8), encoded by ABNIH3_RS25025.
- betaine aldehyde + H2O + NADP+ → glycine betaine + 2 H+ + NADPH in the cytosol. betaine-aldehyde dehydrogenase (EC 1.2.1.8), encoded by ABNIH3_RS25025.
- O2 + D-proline → 1-pyrroline-2-carboxylate + Hydrogen peroxide + H+ in the cytosol. pro-D[c]:oxygen oxidoreductase (deaminating) (EC 1.4.3.3), encoded by ABNIH3_RS33085.
- H+ + 3-hydroxypyruvate + NADH ⇌ D-glycerate + NAD+ in the cytosol. glycerate dehydrogenase (EC 1.1.1.29), encoded by ABNIH3_RS35430.
- H+ + 3-hydroxypyruvate + NADPH ⇌ D-glycerate + NADP+ in the cytosol. Glycerate dehydrogenase (NADP) (EC 1.1.1.79, 1.1.1.81), encoded by ABNIH3_RS35430.
- L-homoserine + NAD+ ⇌ L-Aspartate 4-semialdehyde + H+ + NADH in the cytosol. homoserine dehydrogenase (NADH) (EC 1.1.1.3), encoded by 992404.3.1806.peg or 992404.3.3287.peg.
- L-homoserine + NADP+ ⇌ L-Aspartate 4-semialdehyde + H+ + NADPH in the cytosol. homoserine dehydrogenase (NADPH) (EC 1.1.1.3), encoded by 992404.3.1806.peg or 992404.3.3287.peg.
- ATP + L-homoserine → ADP + H+ + O-phosphonato-L-homoserine(2-) in the cytosol. homoserine kinase (EC 2.7.1.39), encoded by 992404.3.3576_6.peg.
- H2O + O-phosphonato-L-homoserine(2-) → phosphate + L-threonine in the cytosol. Threonine Synthase (EC 4.2.3.1), encoded by 992404.3.3288.peg.
- L-threonine → 2-Oxobutanoate + Ammonium in the cytosol. L-Threonine Deaminase (EC 4.3.1.19), encoded by 992404.3.1302_2.peg or 992404.3.1303_2.peg or 992404.3.1536_1.peg or 992404.3.196_2.peg.
- 3-Phospho-D-glycerate + NAD+ ⇌ 3-phosphonatooxypyruvate(3-) + H+ + NADH in the cytosol. 3-Phospho-D-glycerateNAD+ 2-oxidoreductase (EC 1.1.1.95), encoded by 992404.3.1662.peg.
- 3-phosphonatooxypyruvate(3-) + L-glutamate → 2-Oxoglutarate + O-Phospho-L-serine in the cytosol. Phosphoserine Transaminase (EC 2.6.1.52), encoded by 992404.3.1106_2.peg.
- H2O + O-Phospho-L-serine → phosphate + L-serine in the cytosol. Phosphoserine Phosphatase (L-Serine) (EC 3.1.3.3), encoded by 992404.3.1192_4.peg or 992404.3.214_4.peg or 992404.3.3125_4.peg or 992404.3.3378_4.peg or 992404.3.3722_4.peg.
- L-serine + 5,6,7,8-Tetrahydrofolate ⇌ Glycine + H2O + 5,10-Methylenetetrahydrofolate in the cytosol. Glycine Hydroxymethyltransferase, Reversible (EC 2.1.2.1), encoded by 992404.3.2788.peg.
- Glycine + H+ + Lipoylprotein → S-Aminomethyldihydrolipoylprotein + CO2 in the cytosol. glycine-cleavage complex (EC 1.4.4.2), encoded by ABNIH3_RS26855.
- S-Aminomethyldihydrolipoylprotein + 5,6,7,8-Tetrahydrofolate → Dihydrolipolprotein + 5,10-Methylenetetrahydrofolate + Ammonium in the cytosol. glycine cleavage complex (EC 2.1.2.10), encoded by unknown gene and ABNIH3_RS31860.
- Dihydrolipolprotein + NAD+ → H+ + Lipoylprotein + NADH in the cytosol. glycine-cleavage complex (EC 1.8.1.4), encoded by ABNIH3_RS21840 or (ABNIH3_RS31860 and ABNIH3_RS26855) or (unknown gene and ABNIH3_RS31860 and unknown gene).
- D-serine → Ammonium + Pyruvate in the cytosol. d_Serine deaminase (EC 4.3.1.18), encoded by ABNIH3_RS25260.